One subsystem of B_producta (DriesClose/Validation-PaRMMoSaHN), a genome-scale metabolic model of an organism or community that the file does not name: 21 reactions and 3 genes.

- H+ + L-Tyrosine → CO2 + Tyramine in the cytosol. L-tyrosine carboxy-lyase (tyramine-forming) (EC 4.1.1.28, 4.1.1.25), no gene assigned. KEGG R00736; MetaNetX MNXR104990.
- H2O + O2 + Tyramine → H2O2 + NH3 + 4-Hydroxyphenylacetaldehyde in the cytosol. Tyramine:oxygen oxidoreductase(deaminating)(flavin-containing) (EC 1.4.3.4, 1.4.3.9), encoded by OCPOBL_01345 or OCPOBL_01800. KEGG R02382; MetaNetX MNXR104996.
- H2O + NAD + 4-Hydroxyphenylacetaldehyde ⇌ 2 H+ + NADH + 4-Hydroxyphenylacetate in the cytosol. 4-Hydroxyphenylacetaldehyde:NAD+ oxidoreductase (EC 1.2.1.29), encoded by OCPOBL_13455. MetaNetX MNXR95004.
- H+ + L-Dopa → CO2 + Dopamine in the cytosol. 3,4-Dihydroxy-L-phenylalanine carboxy-lyase (EC 4.1.1.28, 4.1.1.25), no gene assigned. KEGG R02080; MetaNetX MNXR107302.
- H2O + O2 + Dopamine → H2O2 + NH3 + Protocatechuatealdehyde in the cytosol. 4-(2-Aminoethyl)-1,2-benzenediol:oxygen oxidoreductase(deaminating)(flavin-containing) (EC 1.4.3.4, 1.4.3.9), encoded by OCPOBL_01345 or OCPOBL_01800. KEGG R04300; MetaNetX MNXR94989.
- H2O + O2 + Tryptamine → H2O2 + NH3 + Indoleacetaldehyde in the cytosol. Tryptamine:oxygen oxidoreductase(deaminating)(flavin-containing) (EC 1.4.3.4, 1.4.3.9), encoded by OCPOBL_01345 or OCPOBL_01800. KEGG R02173; MetaNetX MNXR104952.
- H2O + O2 + Aminoacetone → H2O2 + NH3 + 2-Oxopropanal in the cytosol. Aminoacetone:oxygen oxidoreductase(deaminating)(flavin-containing) (EC 1.4.3.4, 1.4.3.9), encoded by OCPOBL_01345 or OCPOBL_01800. KEGG R02529; MetaNetX MNXR95149.
- H2O + O2 + Arterenol → H2O2 + NH3 + 3,4-Dihydroxymandelaldehyde in the cytosol. 4-[(1R)-2-Amino-1-hydroxyethyl]-1,2-benzenediol:oxygen oxidoreductase(deaminating)(flavin-containing) (EC 1.4.3.4, 1.4.3.9), encoded by OCPOBL_01345 or OCPOBL_01800. KEGG R02532; MetaNetX MNXR94988.
- H2O + O2 + Phenethylamine → H2O2 + NH3 + alpha-Tolualdehyde in the cytosol. Phenethylamine:oxygen oxidoreductase (deaminating) (EC 1.4.3.4, 1.4.3.9), encoded by OCPOBL_01345 or OCPOBL_01800. KEGG R02613; MetaNetX MNXR102461.
- H2O + O2 + Serotonin → H2O2 + NH3 + 5-Hydroxyindoleacetaldehyde in the cytosol. 5-Hydroxytryptamine:oxygen oxidoreductase(deaminating)(flavin-containing) (EC 1.4.3.4, 1.4.3.9), encoded by OCPOBL_01345 or OCPOBL_01800. KEGG R02908; MetaNetX MNXR95082.
- H2O + O2 + L-Adrenaline → H2O2 + Methanamine + 3,4-Dihydroxymandelaldehyde in the cytosol. 4-[(1R)-1-Hydroxy-2-(methylamino)ethyl]-1,2-benzenediol:oxygen oxidoreductase(deaminating)(flavin-containing) (EC 1.4.3.4, 1.4.3.9), encoded by OCPOBL_01345 or OCPOBL_01800. KEGG R02919; MetaNetX MNXR107825.
- H2O + O2 + N-Acetylputrescine → H2O2 + NH3 + N4-Acetylaminobutanal in the cytosol. N-Acetylputrescine:oxygen oxidoreductase(deaminating)(flavin-containing) (EC 1.4.3.4, 1.4.3.9), encoded by OCPOBL_01345 or OCPOBL_01800. KEGG R04025; MetaNetX MNXR95900.
- H2O + O2 + 3-Methylhistamine → H2O2 + NH3 + Methylimidazoleacetaldehyde in the cytosol. N-Methylhistamine:oxygen oxidoreductase (deaminating) (copper-containing) (EC 1.4.3.4, 1.4.3.9), encoded by OCPOBL_01345 or OCPOBL_01800. KEGG R04674; MetaNetX MNXR109037.
- H2O + O2 + 3-Methoxytyramine → H2O2 + NH3 + 3-Methoxy-4-hydroxyphenylacetaldehyde in the cytosol. 3-Methoxytyramine:oxygen oxidoreductase (deaminating) (copper-containing) (EC 1.4.3.4, 1.4.3.9), encoded by OCPOBL_01345 or OCPOBL_01800. KEGG R04890; MetaNetX MNXR94931.
- H2O + O2 + L-Normetanephrine → H2O2 + NH3 + 3-Methoxy-4-hydroxyphenylglycolaldehyde in the cytosol. L-Normetanephrine:oxygen oxidoreductase (deaminating) (copper-containing) (EC 1.4.3.4, 1.4.3.9), encoded by OCPOBL_01345 or OCPOBL_01800. KEGG R04893; MetaNetX MNXR109198.
- H2O + O2 + L-Metanephrine → H2O2 + Methanamine + 3-Methoxy-4-hydroxyphenylglycolaldehyde in the cytosol. L-Metanephrine:oxygen oxidoreductase (deaminating) (flavin-containing) (EC 1.4.3.4, 1.4.3.9), encoded by OCPOBL_01345 or OCPOBL_01800. KEGG R04894; MetaNetX MNXR109199.
- O2 + 3-Hydroxykynurenamine → H2O2 + NH3 + Quinoline-4,8-diol in the cytosol. 3-Hydroxykynurenamine:oxygen oxidoreductase(deaminating)(flavin-containing) (EC 1.4.3.4, 1.4.3.9), encoded by OCPOBL_01345 or OCPOBL_01800. KEGG R04907; MetaNetX MNXR94907.
- O2 + 5-Hydroxykynurenamine → H2O2 + NH3 + Quinoline-4,6-diol in the cytosol. 5-Hydroxykynurenamine:oxygen oxidoreductase(deaminating)(flavin-containing) (EC 1.4.3.4, 1.4.3.9), encoded by OCPOBL_01345 or OCPOBL_01800.
- H2O + O2 + Didemethylcitalopram → H2O2 + NH3 + Citalopram aldehyde in the cytosol. didemethylcitalopram:oxygen oxidoreductase(deaminating)(flavin-containing) (EC 1.4.3.4, 1.4.3.9), encoded by OCPOBL_01345 or OCPOBL_01800. KEGG R08348; MetaNetX MNXR97217.
- H2O + O2 + Citalopram → H2O2 + (CH3)2NH + Citalopram aldehyde in the cytosol. Citalopram:oxygen oxidoreductase(deaminating)(flavin-containing) (EC 1.4.3.4, 1.4.3.9), encoded by OCPOBL_01345 or OCPOBL_01800. KEGG R08346; MetaNetX MNXR111897.
- H2O + O2 + Demethylcitalopram → H2O2 + Methanamine + Citalopram aldehyde in the cytosol. Demethylcitalopram:oxygen oxidoreductase(deaminating)(flavin-containing) (EC 1.4.3.4, 1.4.3.9), encoded by OCPOBL_01345 or OCPOBL_01800. KEGG R08347; MetaNetX MNXR111898.

Subsystem: TYR-DEG-4HPAC